# Purine metabolism - Mycobacterium sp. KMS
KEGG pathway mkm00230
Organism: Mycobacterium sp. KMS (Prokaryotes > Bacteria > Actinomycetota > Mycobacterium)
Derived from the reference map by orthology, which does not show that the pathway is active here.
Class: Metabolism > Nucleotide metabolism

## De novo purine biosynthesis, PRPP + glutamine => IMP (module M00048, complete in this genome)
Step 1: 5-Phospho-alpha-D-ribose 1-diphosphate + L-Glutamine => 5-Phosphoribosylamine. 5-Phosphoribosylamine + Diphosphate + L-Glutamate <=> L-Glutamine + 5-Phospho-alpha-D-ribose 1-diphosphate + H2O (R01072, EC 2.4.2.14). Catalysed by amidophosphoribosyltransferase: Mkms_4628.
Step 2: 5-Phosphoribosylamine => 5'-Phosphoribosylglycinamide. ATP + 5-Phosphoribosylamine + Glycine <=> ADP + Orthophosphate + 5'-Phosphoribosylglycinamide (R04144, EC 6.3.4.13). Catalysed by phosphoribosylamine---glycine ligase: Mkms_4659.
Step 3: 5'-Phosphoribosylglycinamide => 5'-Phosphoribosyl-N-formylglycinamide. 10-Formyltetrahydrofolate + 5'-Phosphoribosylglycinamide <=> Tetrahydrofolate + 5'-Phosphoribosyl-N-formylglycinamide (R04325, EC 2.1.2.2). Catalysed by phosphoribosylglycinamide formyltransferase 1: Mkms_4406. Alternatively: Formate + ATP + 5'-Phosphoribosylglycinamide <=> ADP + Orthophosphate + 5'-Phosphoribosyl-N-formylglycinamide (R06974, EC 6.3.1.21). Catalysed by phosphoribosylglycinamide formyltransferase 2: Mkms_0535.
Step 4: 5'-Phosphoribosyl-N-formylglycinamide => 2-(Formamido)-N1-(5'-phosphoribosyl)acetamidine. ATP + 5'-Phosphoribosyl-N-formylglycinamide + L-Glutamine + H2O <=> ADP + Orthophosphate + 2-(Formamido)-N1-(5'-phosphoribosyl)acetamidine + L-Glutamate (R04463, EC 6.3.5.3). Catalysed by phosphoribosylformylglycinamidine synthase subunit PurS: Mkms_4641; phosphoribosylformylglycinamidine synthase subunit PurQ / glutaminase: Mkms_4640; phosphoribosylformylglycinamidine synthase subunit PurL: Mkms_4633.
Step 5: 2-(Formamido)-N1-(5'-phosphoribosyl)acetamidine => Aminoimidazole ribotide. ATP + 2-(Formamido)-N1-(5'-phosphoribosyl)acetamidine <=> ADP + Orthophosphate + Aminoimidazole ribotide (R04208, EC 6.3.3.1). Catalysed by phosphoribosylformylglycinamidine cyclo-ligase: Mkms_4625.
Step 6: Aminoimidazole ribotide => 5-Carboxyamino-1-(5-phospho-D-ribosyl)imidazole. ATP + Aminoimidazole ribotide + HCO3- <=> ADP + Orthophosphate + 5-Carboxyamino-1-(5-phospho-D-ribosyl)imidazole (R07404, EC 6.3.4.18). Catalysed by 5-(carboxyamino)imidazole ribonucleotide synthase: Mkms_1315.
Step 7: 5-Carboxyamino-1-(5-phospho-D-ribosyl)imidazole <=> 1-(5-Phospho-D-ribosyl)-5-amino-4-imidazolecarboxylate (R07405, EC 5.4.99.18). Catalysed by 5-(carboxyamino)imidazole ribonucleotide mutase: Mkms_1316.
Step 8: 1-(5-Phospho-D-ribosyl)-5-amino-4-imidazolecarboxylate <=> 1-(5'-Phosphoribosyl)-5-amino-4-(N-succinocarboxamide)-imidazole. ATP + 1-(5-Phospho-D-ribosyl)-5-amino-4-imidazolecarboxylate + L-Aspartate <=> ADP + Orthophosphate + 1-(5'-Phosphoribosyl)-5-amino-4-(N-succinocarboxamide)-imidazole (R04591, EC 6.3.2.6). Catalysed by phosphoribosylaminoimidazole-succinocarboxamide synthase: Mkms_4648.
Step 9: 1-(5'-Phosphoribosyl)-5-amino-4-(N-succinocarboxamide)-imidazole <=> 1-(5'-Phosphoribosyl)-5-amino-4-imidazolecarboxamide. 1-(5'-Phosphoribosyl)-5-amino-4-(N-succinocarboxamide)-imidazole <=> Fumarate + 1-(5'-Phosphoribosyl)-5-amino-4-imidazolecarboxamide (R04559, EC 4.3.2.2). Catalysed by adenylosuccinate lyase: Mkms_4654.
Step 10: 1-(5'-Phosphoribosyl)-5-amino-4-imidazolecarboxamide => 1-(5'-Phosphoribosyl)-5-formamido-4-imidazolecarboxamide. 10-Formyltetrahydrofolate + 1-(5'-Phosphoribosyl)-5-amino-4-imidazolecarboxamide <=> Tetrahydrofolate + 1-(5'-Phosphoribosyl)-5-formamido-4-imidazolecarboxamide (R04560, EC 2.1.2.3). Catalysed by phosphoribosylaminoimidazolecarboxamide formyltransferase / IMP cyclohydrolase: Mkms_4405.
Step 11: 1-(5'-Phosphoribosyl)-5-formamido-4-imidazolecarboxamide <=> IMP. IMP + H2O <=> 1-(5'-Phosphoribosyl)-5-formamido-4-imidazolecarboxamide (R01127, EC 3.5.4.10). Catalysed by phosphoribosylaminoimidazolecarboxamide formyltransferase / IMP cyclohydrolase: Mkms_4405.

## Adenine ribonucleotide degradation, AMP => Urate (module M00958, complete in this genome)
Step 1: AMP => IMP. Reaction R00181. No gene is listed for this step.
Step 2: IMP => Inosine. IMP + H2O <=> Inosine + Orthophosphate (R01126, EC 3.1.3.5). Catalysed by 5'-nucleotidase: Mkms_2021.
Step 3: From the substrate of step 1: AMP => Adenosine. AMP + H2O <=> Adenosine + Orthophosphate (R00183, EC 3.1.3.5). Catalysed by 5'-nucleotidase: Mkms_2021.
Step 4: Adenosine => Inosine. Adenosine + H2O <=> Inosine + Ammonia (R01560, EC 3.5.4.4). Catalysed by adenosine deaminase: Mkms_1250; purine-nucleoside/S-methyl-5'-thioadenosine phosphorylase / adenosine deaminase: Mkms_3314.
Step 5: Inosine <=> Hypoxanthine. Inosine + Orthophosphate <=> Hypoxanthine + alpha-D-Ribose 1-phosphate (R01863, EC 2.4.2.1). Catalysed by purine-nucleoside phosphorylase: Mkms_1261; purine-nucleoside/S-methyl-5'-thioadenosine phosphorylase / adenosine deaminase: Mkms_3314.
Step 6: Hypoxanthine => Xanthine. Hypoxanthine + NAD+ + H2O <=> Xanthine + NADH + H+ (R01768, EC 1.17.1.4). Catalysed by xanthine dehydrogenase YagR molybdenum-binding subunit: Mkms_0447; xanthine dehydrogenase YagS FAD-binding subunit: Mkms_0448; xanthine dehydrogenase YagT iron-sulfur-binding subunit: Mkms_0449.
Step 7: Xanthine => Urate. Xanthine + NAD+ + H2O <=> Urate + NADH + H+ (R02103, EC 1.17.1.4). Catalysed by xanthine dehydrogenase YagR molybdenum-binding subunit: Mkms_0447; xanthine dehydrogenase YagS FAD-binding subunit: Mkms_0448; xanthine dehydrogenase YagT iron-sulfur-binding subunit: Mkms_0449.

## Guanine ribonucleotide biosynthesis, IMP => GDP,GTP (module M00050, complete in this genome)
Step 1: IMP => Xanthosine 5'-phosphate. IMP + NAD+ + H2O <=> Xanthosine 5'-phosphate + NADH + H+ (R01130, EC 1.1.1.205). Catalysed by IMP dehydrogenase: Mkms_1184, Mkms_1185.
Step 2: Xanthosine 5'-phosphate => GMP. ATP + Xanthosine 5'-phosphate + Ammonia <=> AMP + Diphosphate + GMP (R01230, EC 6.3.5.2). Catalysed by GMP synthase (glutamine-hydrolysing): Mkms_1190. Alternatively: ATP + Xanthosine 5'-phosphate + L-Glutamine + H2O <=> AMP + Diphosphate + GMP + L-Glutamate (R01231, EC 6.3.5.2). Catalysed by GMP synthase (glutamine-hydrolysing): Mkms_1190.
Step 3: GMP <=> GDP. ATP + GMP <=> ADP + GDP (R00332, EC 2.7.4.8). Catalysed by guanylate kinase: Mkms_2417.
Step 4: GDP <=> GTP. ATP + GDP <=> ADP + GTP (R00330, EC 2.7.4.6). Catalysed by nucleoside-diphosphate kinase: Mkms_3625.

## Adenine ribonucleotide biosynthesis, IMP => ADP,ATP (module M00049, complete in this genome)
Step 1: IMP => N6-(1,2-Dicarboxyethyl)-AMP. GTP + IMP + L-Aspartate <=> GDP + Orthophosphate + N6-(1,2-Dicarboxyethyl)-AMP (R01135, EC 6.3.4.4). Catalysed by adenylosuccinate synthase: Mkms_0526.
Step 2: N6-(1,2-Dicarboxyethyl)-AMP => AMP. N6-(1,2-Dicarboxyethyl)-AMP <=> Fumarate + AMP (R01083, EC 4.3.2.2). Catalysed by adenylosuccinate lyase: Mkms_4654.
Step 3: AMP <=> ADP. ATP + AMP <=> 2 ADP (R00127, EC 2.7.4.3). Catalysed by adenylate kinase: Mkms_1063.
Step 4: ADP <=> ATP. ATP + NDP <=> ADP + Nucleoside triphosphate (R00331, EC 2.7.4.6). Catalysed by nucleoside-diphosphate kinase: Mkms_3625.

## Deoxyribonucleotide biosynthesis, ADP/GDP/CDP/UDP => dATP/dGTP/dCTP/dUTP (module M00053, complete in this genome)
Step 1: ADP => dADP. dADP + Thioredoxin disulfide + H2O <=> Thioredoxin + ADP (R02017, EC 1.17.4.1). Catalysed by ribonucleoside-diphosphate reductase alpha chain: Mkms_1102, Mkms_1864; ribonucleoside-diphosphate reductase beta chain: Mkms_1875, Mkms_4280.
Step 2: dADP <=> dATP. ATP + dADP <=> ADP + dATP (R01137, EC 2.7.4.6). Catalysed by nucleoside-diphosphate kinase: Mkms_3625.
Step 3: New starting compound: GDP => dGDP. dGDP + Thioredoxin disulfide + H2O <=> GDP + Thioredoxin (R02019, EC 1.17.4.1). Catalysed by ribonucleoside-diphosphate reductase alpha chain: Mkms_1102, Mkms_1864; ribonucleoside-diphosphate reductase beta chain: Mkms_1875, Mkms_4280.
Step 4: dGDP <=> dGTP. ATP + dGDP <=> ADP + dGTP (R01857, EC 2.7.4.6). Catalysed by nucleoside-diphosphate kinase: Mkms_3625.
Step 5: New starting compound: CDP => dCDP. dCDP + Thioredoxin disulfide + H2O <=> Thioredoxin + CDP (R02024, EC 1.17.4.1). Catalysed by ribonucleoside-diphosphate reductase alpha chain: Mkms_1102, Mkms_1864; ribonucleoside-diphosphate reductase beta chain: Mkms_1875, Mkms_4280.
Step 6: dCDP => dCTP. ATP + dCDP <=> ADP + dCTP (R02326, EC 2.7.4.6). Catalysed by nucleoside-diphosphate kinase: Mkms_3625.
Step 7: New starting compound: UDP => dUDP. dUDP + Thioredoxin disulfide + H2O <=> Thioredoxin + UDP (R02018, EC 1.17.4.1). Catalysed by ribonucleoside-diphosphate reductase alpha chain: Mkms_1102, Mkms_1864; ribonucleoside-diphosphate reductase beta chain: Mkms_1875, Mkms_4280.
Step 8: dUDP => dUTP. ATP + dUDP <=> ADP + dUTP (R02331, EC 2.7.4.6). Catalysed by nucleoside-diphosphate kinase: Mkms_3625.

## Purine degradation, xanthine => urea (module M00546, partly present)
Step 1: Xanthine => Urate. Reaction R02103 (Mkms_0447, Mkms_0448, Mkms_0449), as in step 7 of module M00958.
Step 2: Urate => 5-Hydroxyisourate. Reaction R02106 or R09514. No gene is listed for this step.
Step 3: 5-Hydroxyisourate => 5-Hydroxy-2-oxo-4-ureido-2,5-dihydro-1H-imidazole-5-carboxylate. Reaction R06601. No gene is listed for this step.
Step 4: 5-Hydroxy-2-oxo-4-ureido-2,5-dihydro-1H-imidazole-5-carboxylate => (S)-Allantoin. 5-Hydroxy-2-oxo-4-ureido-2,5-dihydro-1H-imidazole-5-carboxylate <=> (S)-Allantoin + CO2 (R06604, EC 4.1.1.97). Catalysed by 2-oxo-4-hydroxy-4-carboxy-5-ureidoimidazoline decarboxylase: Mkms_4866.
Step 5: (S)-Allantoin <=> Allantoate. (S)-Allantoin + H2O <=> Allantoate (R02425, EC 3.5.2.5). Catalysed by allantoinase: Mkms_2085.
Step 6: Allantoate <=> Urea. Allantoate + H2O <=> (S)-Ureidoglycolate + Urea (R02422, EC 3.5.3.4). Catalysed by allantoicase: Mkms_4867.

## Guanine ribonucleotide degradation, GMP => Urate (module M00959, partly present)
Step 1: GMP => Guanosine. GMP + H2O <=> Guanosine + Orthophosphate (R01227, EC 3.1.3.5). Catalysed by 5'-nucleotidase: Mkms_2021.
Step 2: Guanosine <=> Guanine. Guanosine + Orthophosphate <=> Guanine + alpha-D-Ribose 1-phosphate (R02147, EC 2.4.2.1). Catalysed by purine-nucleoside phosphorylase: Mkms_1261; purine-nucleoside/S-methyl-5'-thioadenosine phosphorylase / adenosine deaminase: Mkms_3314.
Step 3: Guanine => Xanthine. Reaction R01676. No gene is listed for this step.
Step 4: Xanthine => Urate. Reaction R02103 (Mkms_0447, Mkms_0448, Mkms_0449), as in step 7 of module M00958.

## Further reactions
  D-Ribose 5-phosphate => 5-Phospho-alpha-D-ribose 1-diphosphate. ATP + D-Ribose 5-phosphate <=> AMP + 5-Phospho-alpha-D-ribose 1-diphosphate (R01049, EC 2.7.6.1). Catalysed by ribose-phosphate pyrophosphokinase: Mkms_4335.
  1-(5'-Phosphoribosyl)-5-amino-4-imidazolecarboxamide <=> 5-Amino-4-imidazolecarboxyamide. 1-(5'-Phosphoribosyl)-5-amino-4-imidazolecarboxamide + Diphosphate <=> 5-Amino-4-imidazolecarboxyamide + 5-Phospho-alpha-D-ribose 1-diphosphate (R04378, EC 2.4.2.7). Catalysed by adenine phosphoribosyltransferase: Mkms_2326.
  Hypoxanthine => IMP. IMP + Diphosphate <=> Hypoxanthine + 5-Phospho-alpha-D-ribose 1-diphosphate (R01132, EC 2.4.2.8). Catalysed by hypoxanthine phosphoribosyltransferase: Mkms_4861.
  Adenine <=> Deoxyadenosine. Deoxyadenosine + Orthophosphate <=> Adenine + 2-Deoxy-D-ribose 1-phosphate (R02557, EC 2.4.2.1). Catalysed by purine-nucleoside phosphorylase: Mkms_1261.
  dAMP <=> dADP. ATP + dAMP <=> ADP + dADP (R01547, EC 2.7.4.3). Catalysed by adenylate kinase: Mkms_1063.
  dAMP <=> Deoxyadenosine. dAMP + H2O <=> Deoxyadenosine + Orthophosphate (R02088, EC 3.1.3.5). Catalysed by 5'-nucleotidase: Mkms_2021.
  Deoxyadenosine => Deoxyinosine. Deoxyadenosine + H2O <=> Deoxyinosine + Ammonia (R02556, EC 3.5.4.4). Catalysed by adenosine deaminase: Mkms_1250.
  Deoxyinosine <=> Hypoxanthine. Deoxyinosine + Orthophosphate <=> Hypoxanthine + 2-Deoxy-D-ribose 1-phosphate (R02748, EC 2.4.2.1). Catalysed by purine-nucleoside phosphorylase: Mkms_1261.
  AMP <=> Adenine. AMP + Diphosphate <=> Adenine + 5-Phospho-alpha-D-ribose 1-diphosphate (R00190, EC 2.4.2.7). Catalysed by adenine phosphoribosyltransferase: Mkms_2326.
  Inosine => Hypoxanthine. Inosine + H2O <=> Hypoxanthine + D-Ribose (R01770, EC 3.2.2.1). Catalysed by purine nucleosidase: Mkms_1195.
  Adenosine <=> AMP. ATP + Adenosine <=> ADP + AMP (R00185, EC 2.7.1.20). Catalysed by adenosine kinase: Mkms_3362.
  Adenosine => Adenine. Adenosine + H2O <=> Adenine + D-Ribose (R01245, EC 3.2.2.1). Catalysed by purine nucleosidase: Mkms_1195.
  Adenosine <=> Adenine. Adenosine + Orthophosphate <=> Adenine + alpha-D-Ribose 1-phosphate (R01561, EC 2.4.2.1). Catalysed by purine-nucleoside phosphorylase: Mkms_1261; purine-nucleoside/S-methyl-5'-thioadenosine phosphorylase / adenosine deaminase: Mkms_3314.
  Xanthine => Xanthosine 5'-phosphate. Xanthosine 5'-phosphate + Diphosphate <=> Xanthine + 5-Phospho-alpha-D-ribose 1-diphosphate (R02142, EC 2.4.2.8). Catalysed by hypoxanthine phosphoribosyltransferase: Mkms_4861.
  Xanthosine 5'-phosphate => Xanthosine. Xanthosine 5'-phosphate + H2O <=> Xanthosine + Orthophosphate (R02719, EC 3.1.3.5). Catalysed by 5'-nucleotidase: Mkms_2021.
  Xanthosine => Xanthine. Xanthosine + H2O <=> Xanthine + D-Ribose (R02143, EC 3.2.2.1). Catalysed by purine nucleosidase: Mkms_1195.
  Xanthosine <=> Xanthine. Xanthosine + Orthophosphate <=> Xanthine + alpha-D-Ribose 1-phosphate (R02297, EC 2.4.2.1). Catalysed by purine-nucleoside phosphorylase: Mkms_1261.
  (S)-Allantoin <=> (R)(-)-Allantoin (R03925, EC 5.1.99.3). Catalysed by allantoin racemase: Mkms_1023.
  Urea => HCO3- + Ammonia. Urea + 2 H2O <=> HCO3- + 2 Ammonia (R13420, EC 3.5.1.5). Catalysed by urease subunit alpha: Mkms_2849; urease subunit beta: Mkms_2850; urease subunit gamma: Mkms_2851.
  ADP => P1,P4-Bis(5'-adenosyl)tetraphosphate. ADP + ATP <=> Orthophosphate + P1,P4-Bis(5'-adenosyl)tetraphosphate (R00126, EC 2.7.7.53). Catalysed by ATP adenylyltransferase: Mkms_2290.
  ATP => AMP. ATP + H2O <=> AMP + Diphosphate (R00087, EC 3.6.1.9). Catalysed by nucleoside triphosphate diphosphatase: Mkms_4330.
  ATP => 3',5'-Cyclic AMP. ATP <=> 3',5'-Cyclic AMP + Diphosphate (R00089, EC 4.6.1.1). Catalysed by adenylate cyclase: Mkms_1253, Mkms_1566, Mkms_3084, Mkms_3904, Mkms_4023, Mkms_4168, Mkms_4881, Mkms_5688, Mkms_5737.
  GMP => IMP. IMP + Ammonia + NADP+ <=> GMP + NADPH + H+ (R01134, EC 1.7.1.7). Catalysed by GMP reductase: Mkms_2857.
  Guanosine => Guanine. Guanosine + H2O <=> Guanine + D-Ribose (R01677, EC 3.2.2.1). Catalysed by purine nucleosidase: Mkms_1195.
  Guanine => GMP. GMP + Diphosphate <=> Guanine + 5-Phospho-alpha-D-ribose 1-diphosphate (R01229, EC 2.4.2.8). Catalysed by hypoxanthine phosphoribosyltransferase: Mkms_4861.
  dGTP => dGMP. dGTP + H2O <=> dGMP + Diphosphate (R01855, EC 3.6.1.-). Catalysed by XTP/dITP diphosphohydrolase: Mkms_3917.
  dGMP <=> Deoxyguanosine. dGMP + H2O <=> Deoxyguanosine + Orthophosphate (R01968, EC 3.1.3.5). Catalysed by 5'-nucleotidase: Mkms_2021.
  dGMP <=> dGDP. ATP + dGMP <=> ADP + dGDP (R02090, EC 2.7.4.8). Catalysed by guanylate kinase: Mkms_2417.
  N6-Succino-2-amino-2'-deoxyadenylate => dZMP. N6-Succino-2-amino-2'-deoxyadenylate <=> dZMP + Fumarate (R12851, EC 4.3.2.2). Catalysed by adenylosuccinate lyase: Mkms_4654.
  dZMP => dZDP. dZMP + ATP <=> dZDP + ADP (R12852, EC 2.7.4.8). Catalysed by guanylate kinase: Mkms_2417.
  dZDP => dZTP. dZDP + ATP <=> dZTP + ADP (R12853, EC 2.7.4.6). Catalysed by nucleoside-diphosphate kinase: Mkms_3625.
  Deoxyguanosine <=> Guanine. Deoxyguanosine + Orthophosphate <=> Guanine + 2-Deoxy-D-ribose 1-phosphate (R01969, EC 2.4.2.1). Catalysed by purine-nucleoside phosphorylase: Mkms_1261.
  dGTP => Deoxyguanosine. dGTP + H2O <=> Deoxyguanosine + Triphosphate (R01856, EC 3.1.5.1). Catalysed by dGTPase: Mkms_3506.
  GTP => GMP. GTP + H2O <=> GMP + Diphosphate (R00426, EC 3.6.1.9). Catalysed by nucleoside triphosphate diphosphatase: Mkms_4330.
  GTP => Guanosine 3'-diphosphate 5'-triphosphate. ATP + GTP <=> AMP + Guanosine 3'-diphosphate 5'-triphosphate (R00429, EC 2.7.6.5). Catalysed by GTP diphosphokinase / guanosine-3',5'-bis(diphosphate) 3'-diphosphatase: Mkms_2327.
  Guanosine 3'-diphosphate 5'-triphosphate <=> Guanosine 3',5'-bis(diphosphate). Guanosine 3'-diphosphate 5'-triphosphate + H2O <=> Guanosine 3',5'-bis(diphosphate) + Orthophosphate (R03409, EC 3.6.1.11, 3.6.1.40). Catalysed by exopolyphosphatase / guanosine-5'-triphosphate,3'-diphosphate pyrophosphatase: Mkms_0677, Mkms_4323.
  Guanosine 3',5'-bis(diphosphate) <=> GDP. Guanosine 3',5'-bis(diphosphate) + H2O <=> GDP + Diphosphate (R00336, EC 3.1.7.2). Catalysed by GTP diphosphokinase / guanosine-3',5'-bis(diphosphate) 3'-diphosphatase: Mkms_2327.
  GTP => 3',5'-Cyclic GMP. GTP <=> 3',5'-Cyclic GMP + Diphosphate (R00434, EC 4.6.1.1). Catalysed by adenylate cyclase: Mkms_1253, Mkms_1566, Mkms_3084, Mkms_3904, Mkms_4023, Mkms_4168, Mkms_4881, Mkms_5688, Mkms_5737.
  IDP <=> ITP. ATP + IDP <=> ADP + ITP (R00722, EC 2.7.4.6). Catalysed by nucleoside-diphosphate kinase: Mkms_3625.
  ITP => IMP. ITP + H2O <=> IMP + Diphosphate (R00720, EC 3.6.1.66). Catalysed by XTP/dITP diphosphohydrolase: Mkms_3917; nucleoside triphosphate diphosphatase: Mkms_4330.
  alpha-D-Ribose 1-phosphate <=> D-Ribose 5-phosphate (R01057, EC 5.4.2.2). Catalysed by phosphoglucomutase: Mkms_1775.
  XTP => Xanthosine 5'-phosphate. XTP + H2O <=> Xanthosine 5'-phosphate + Diphosphate (R02720, EC 3.6.1.66). Catalysed by XTP/dITP diphosphohydrolase: Mkms_3917.
  dIDP <=> dITP. ATP + dIDP <=> ADP + dITP (R03530, EC 2.7.4.6). Catalysed by nucleoside-diphosphate kinase: Mkms_3625.
  dITP => 2'-Deoxyinosine 5'-phosphate. dITP + H2O <=> 2'-Deoxyinosine 5'-phosphate + Diphosphate (R03531, EC 3.6.1.66). Catalysed by XTP/dITP diphosphohydrolase: Mkms_3917.
  Sulfate => Adenylyl sulfate. ATP + Sulfate <=> Diphosphate + Adenylyl sulfate (R00529, EC 2.7.7.4). Catalysed by bifunctional enzyme CysN/CysC: Mkms_0396, Mkms_3992; sulfate adenylyltransferase subunit 2: Mkms_0397, Mkms_3993.
  Adenylyl sulfate => 3'-Phosphoadenylyl sulfate. ATP + Adenylyl sulfate <=> ADP + 3'-Phosphoadenylyl sulfate (R00509, EC 2.7.1.25). Catalysed by bifunctional enzyme CysN/CysC: Mkms_0396, Mkms_3992.
  Adenylyl sulfate => P1,P4-Bis(5'-adenosyl)tetraphosphate. Adenylyl sulfate + ATP <=> Sulfate + P1,P4-Bis(5'-adenosyl)tetraphosphate (R01618, EC 2.7.7.53). Catalysed by ATP adenylyltransferase: Mkms_2290.

## Modules complete in this genome
  De novo purine biosynthesis, PRPP + glutamine => IMP (M00048)
  Adenine ribonucleotide biosynthesis, IMP => ADP,ATP (M00049)
  Guanine ribonucleotide biosynthesis, IMP => GDP,GTP (M00050)
  Deoxyribonucleotide biosynthesis, ADP/GDP/CDP/UDP => dATP/dGTP/dCTP/dUTP (M00053)
  PRPP biosynthesis, ribose-5P => PRPP (M00005)
  Adenine ribonucleotide degradation, AMP => Urate (M00958)
